Gut microbiome atlas model msp_0801: Pyrimidine metabolism
Organism: Sutterella parvirubra (metagenomic species pangenome msp_0801)
49 reactions.
The model file names no subsystems; reactions are grouped by the subsystem or pathway that their identifiers have in BiGG, VMH, KEGG or MetaCyc, so a group may be only a fragment of its pathway.

1. rxn00107, EC 2.7.4.6
   ATP + 2'-Deoxy-5-hydroxymethylcytidine-5'-diphosphate <=> ADP + 2'-Deoxy-5-hydroxymethylcytidine-5'-triphosphate  (cytosol)

2. ATP:nucleoside-diphosphate phosphatransferase (rxn00117), EC 2.7.4.6
   ATP + UDP <=> ADP + UTP  (cytosol)

3. UTP:cytidine 5'-phosphotransferase (rxn00368), EC 2.7.1.48
   UTP + Cytidine => UDP + CMP  (cytosol)

4. UTP:ammonia ligase(ADP-forming) (rxn00410), EC 6.3.4.2
   ATP + NH3 + UTP <=> ADP + Phosphate + CTP + 2 H+  (cytosol)

5. CTP pyrophosphohydrolase (rxn00367), EC 3.6.1.8
   H2O + CTP => PPi + CMP  (cytosol)

6. ATP:nucleoside-diphosphate phosphatransferase (rxn00409), EC 2.7.4.6
   ATP + CDP <=> ADP + CTP  (cytosol)

7. UTP:ammonia ligase(ADP-forming) (rxn00412), EC 6.3.4.2
   H2O + ATP + L-Glutamine + UTP => ADP + Phosphate + L-Glutamate + CTP + 2 H+  (cytosol)

8. Uridine triphosphate pyrophosphohydrolase (rxn00463), EC 3.6.1.8, 3.6.1.19
   H2O + UTP => PPi + UMP  (cytosol)

9. ATP:nucleoside-phosphate phosphotransferase (rxn00119), EC 2.7.4.4, 2.7.4.14, 2.7.4.22, 2.7.4.-
   ATP + UMP <=> ADP + UDP  (cytosol)

10. Uridine 5'-monophosphate phosphohydrolase (rxn00708), EC 3.1.3.5, 3.1.3.5
   H2O + UMP => Phosphate + H+ + Uridine  (cytosol)

11. ATP:uridine 5'-phosphotransferase (rxn00709), EC 2.7.1.48
   ATP + Uridine => ADP + UMP  (cytosol)

12. Orotidine-5'-phosphate carboxy-lyase (rxn00710), EC 4.1.1.23
   H+ + Orotidylic acid <=> CO2 + UMP  (cytosol)

13. UTP:uridine 5'-phosphotransferase (rxn00712), EC 2.7.1.48
   UTP + Uridine => UDP + UMP  (cytosol)

14. GTP:uridine 5'-phosphotransferase (rxn00713), EC 2.7.1.48
   GTP + Uridine => GDP + UMP  (cytosol)

15. ITP:uridine 5'-phosphotransferase (rxn00715), EC 2.7.1.48
   ITP + Uridine => IDP + UMP  (cytosol)

16. dGTP:uridine 5'-phosphotransferase (rxn01370), EC 2.7.1.48
   dGTP + Uridine => UMP + dGDP  (cytosol)

17. dUTP:uridine 5'-phosphotransferase (rxn01679), EC 2.7.1.48
   Uridine + dUTP => UMP + dUDP  (cytosol)

18. ATP:dTMP phosphotransferase (rxn01517), EC 2.7.4.4, 2.7.4.9
   ATP + dUMP <=> ADP + dUDP  (cytosol)

19. ATP:nucleoside-diphosphate phosphatransferase (rxn01678), EC 2.7.4.6
   ATP + dUDP <=> ADP + dUTP  (cytosol)

20. dUTP nucleotidohydrolase (rxn01519), EC 3.6.1.19, 3.6.1.23
   H2O + dUTP => PPi + dUMP  (cytosol)

21. 5'-nucleotidase (dUMP) (rxn01521), EC 3.1.3.5, 3.1.3.5
   H2O + dUMP => Phosphate + H+ + Deoxyuridine  (cytosol)

22. ATP:deoxyuridine 5'-phosphotransferase (rxn01518), EC 2.7.1.21
   ATP + Deoxyuridine => ADP + dUMP  (cytosol)

23. deoxyuridine:orthophosphate 2-deoxy-D-ribosyltransferase (rxn01799), EC 2.4.2.1, 2.4.2.4, 2.4.2.23, 2.4.2.2
   Phosphate + H+ + Deoxyuridine <=> Uracil + deoxyribose-1-phosphate  (cytosol)

24. UMP:pyrophosphate phosphoribosyltransferase (rxn00711), EC 2.4.2.9
   Uracil + PRPP => PPi + UMP  (cytosol)

25. dUTP:cytidine 5'-phosphotransferase (rxn01706), EC 2.7.1.48
   dUTP + Cytidine => CMP + dUDP  (cytosol)

26. Ribonucleotide reductase: UTP (rxn05236), EC 1.17.4.2
   UTP + trdrd => H2O + dUTP + trdox  (cytosol)

27. UDPglucose pyrophosphohydrolase (rxn00212), EC 3.6.1.8, 3.6.1.9, 3.6.1.45
   H2O + UDP-glucose => Glucose-1-phosphate + UMP  (cytosol)

28. Cytidine-5'-monophosphate phosphoribo(deoxyribo)hydrolase (rxn00362), EC 3.2.2.10
   H2O + CMP <=> ribose-5-phosphate + Cytosine  (cytosol)

29. Cytosine aminohydrolase (rxn00717), EC 3.5.4.1
   H2O + H+ + Cytosine => NH3 + Uracil  (cytosol)

30. Cytidine-5'-monophosphate phosphohydrolase (rxn00363), EC 3.1.3.5, 3.1.3.5
   H2O + CMP => Phosphate + H+ + Cytidine  (cytosol)

31. ATP:cytidine 5'-phosphotransferase (rxn00365), EC 2.7.1.48
   ATP + Cytidine => ADP + CMP  (cytosol)

32. GTP:cytidine 5'-phosphotransferase (rxn00369), EC 2.7.1.48
   GTP + Cytidine => GDP + CMP  (cytosol)

33. ITP:cytidine 5'-phosphotransferase (rxn00707), EC 2.7.1.48
   ITP + Cytidine => CMP + IDP  (cytosol)

34. dGTP:cytidine 5'-phosphotransferase (rxn01510), EC 2.7.1.48
   dGTP + Cytidine => CMP + dGDP  (cytosol)

35. ATP:CMP phosphotransferase (rxn00364), EC 2.7.4.14
   ATP + CMP <=> ADP + CDP  (cytosol)

36. Carbon-dioxide:L-glutamine amido-ligase (ADP-forming, (rxn00414), EC 6.3.5.5
   H2O + 2 ATP + L-Glutamine + H2CO3 => 2 ADP + Phosphate + L-Glutamate + H+ + Carbamoylphosphate  (cytosol)

37. Carbamoyl-phosphate:L-aspartate carbamoyltransferase (rxn01018), EC 2.1.3.2
   L-Aspartate + Carbamoylphosphate => Phosphate + 2 H+ + N-Carbamoyl-L-aspartate  (cytosol)

38. (S)-Dihydroorotate amidohydrolase (rxn01465), EC 3.5.2.3
   H2O + S-Dihydroorotate <=> H+ + N-Carbamoyl-L-aspartate  (cytosol)

39. 5-Methylcytosine aminohydrolase (rxn01025), EC 3.5.4.1
   H2O + H+ + 5-Methylcytosine => NH3 + Thymine  (cytosol)

40. ATP:dTMP phosphotransferase (rxn01513), EC 2.7.4.12, 2.7.4.9
   ATP + dTMP <=> ADP + dTDP  (cytosol)

41. 5,6-Dihydrouracil amidohydrolase (rxn01626), EC 3.5.2.2
   H2O + Hydrouracil => H+ + 3-Ureidopropanoate  (cytosol)

42. N-Carbamoyl-beta-alanine amidohydrolase (rxn00654), EC 3.5.1.6
   H2O + 2 H+ + 3-Ureidopropanoate => CO2 + NH3 + beta-Alanine  (cytosol)

43. 5,6-Dihydrothymine amidohydrolase (rxn02190), EC 3.5.2.2
   H2O + Dihydrothymine => H+ + 3-Ureidoisobutyrate  (cytosol)

44. 3-Ureidoisobutyrate amidohydrolase (rxn03188), EC 3.5.1.6
   H2O + 2 H+ + 3-Ureidoisobutyrate => CO2 + NH3 + 3-Aminoisobutanoate  (cytosol)

45. TRDR (rxn05289), EC 1.6.4.5, 1.8.1.9
   NADP + trdrd => NADPH + H+ + trdox  (cytosol)

46. 2'-Deoxyuridine 5'-diphosphate:oxidized-thioredoxin (rxn06075), EC 1.17.4.1
   UDP + trdrd => H2O + dUDP + trdox  (cytosol)

47. (S)-Dihydroorotate:(acceptor) oxidoreductase (rxn01361), EC 1.3.1.14, 1.3.99.11, 1.3.3.2
   NADH + H+ + Orotate => NAD + S-Dihydroorotate  (cytosol)

48. (S)-dihydroorotate:quinone oxidoreductase (rxn14299), EC 1.3.5.2
   S-Dihydroorotate + Chinone => Orotate + Quinol  (cytosol)

49. Orotidine-5'-phosphate:pyrophosphate phosphoribosyltransferase (rxn01362), EC 2.4.2.10
   PRPP + Orotate => PPi + Orotidylic acid  (cytosol)